# Metabolic pathways - Yersinia pseudotuberculosis PA3606 (part 2 of 9)
KEGG pathway ypf01100
Organism: Yersinia pseudotuberculosis PA3606 (Prokaryotes > Bacteria > Enterobacteria > Yersinia)
The steps and any description are KEGG's general ones. This genome's genes are matched to them by orthology.

Citrate cycle (TCA cycle, Krebs cycle) (module M00009, complete in this genome):
Step 5: [Dihydrolipoyllysine-residue succinyltransferase] S-succinyldihydrolipoyllysine => Succinyl-CoA + Enzyme N6-(dihydrolipoyl)lysine. Succinyl-CoA + Enzyme N6-(dihydrolipoyl)lysine <=> CoA + [Dihydrolipoyllysine-residue succinyltransferase] S-succinyldihydrolipoyllysine (R02570, EC 2.3.1.61). Catalysed by 2-oxoglutarate dehydrogenase E2 component (dihydrolipoamide succinyltransferase): sucB (BZ19_534).
Step 6: Enzyme N6-(dihydrolipoyl)lysine <=> Enzyme N6-(lipoyl)lysine. Enzyme N6-(dihydrolipoyl)lysine + NAD+ <=> Enzyme N6-(lipoyl)lysine + NADH + H+ (R07618, EC 1.8.1.4). Catalysed by dihydrolipoyl dehydrogenase: BZ19_3579, lpdA (BZ19_65).
Step 7: Succinyl-CoA <=> Succinate. ATP + Succinate + CoA <=> ADP + Orthophosphate + Succinyl-CoA (R00405, EC 6.2.1.5). Catalysed by succinyl-CoA synthetase alpha subunit: sucD (BZ19_536); succinyl-CoA synthetase beta subunit: sucC (BZ19_535).
Step 8: Succinate <=> Fumarate. Quinone + Succinate <=> Hydroquinone + Fumarate (R02164, EC 1.3.5.1). Catalysed by succinate dehydrogenase flavoprotein subunit: sdhA (BZ19_531); succinate dehydrogenase iron-sulfur subunit: BZ19_532; succinate dehydrogenase cytochrome b subunit: sdhC (BZ19_529); succinate dehydrogenase membrane anchor subunit: sdhD (BZ19_530); succinate dehydrogenase flavoprotein subunit: frdA (BZ19_3884); succinate dehydrogenase iron-sulfur subunit: BZ19_3883; succinate dehydrogenase subunit C: frdC (BZ19_3882); succinate dehydrogenase subunit D: frdD (BZ19_3881).
Step 9: Fumarate <=> (S)-Malate. (S)-Malate <=> Fumarate + H2O (R01082, EC 4.2.1.2). Catalysed by fumarate hydratase, class I: BZ19_144; fumarate hydratase, class II: fumC (BZ19_1543).
Step 10: (S)-Malate <=> Oxaloacetate. (S)-Malate + NAD+ <=> Oxaloacetate + NADH + H+ (R00342, EC 1.1.1.37). Catalysed by malate dehydrogenase: mdh (BZ19_3935).

Valine/isoleucine biosynthesis, pyruvate => valine / 2-oxobutanoate => isoleucine (module M00019, complete in this genome):
Step 1: Pyruvate <=> (S)-2-Acetolactate. (S)-2-Acetolactate + CO2 <=> 2 Pyruvate (R00226, EC 2.2.1.6). Catalysed by acetolactate synthase I/II/III large subunit: ilvB (BZ19_1575), ilvB (BZ19_27), ilvB (BZ19_3602); acetolactate synthase I/III small subunit: ilvN (BZ19_1576), ilvN (BZ19_28); acetolactate synthase II small subunit: BZ19_3603.
Step 2: (S)-2-Acetolactate <=> 3-Hydroxy-3-methyl-2-oxobutanoic acid (R05071, EC 1.1.1.86). Catalysed by ketol-acid reductoisomerase: ilvC (BZ19_3611).
Step 3: 3-Hydroxy-3-methyl-2-oxobutanoic acid => (R)-2,3-Dihydroxy-3-methylbutanoate. (R)-2,3-Dihydroxy-3-methylbutanoate + NADP+ <=> 3-Hydroxy-3-methyl-2-oxobutanoic acid + NADPH + H+ (R04440, EC 1.1.1.86). Catalysed by ketol-acid reductoisomerase: ilvC.
Alternative to steps 2-3: (S)-2-Acetolactate => (R)-2,3-Dihydroxy-3-methylbutanoate. (R)-2,3-Dihydroxy-3-methylbutanoate + NADP+ <=> (S)-2-Acetolactate + NADPH + H+ (R04439, EC 1.1.1.86). Catalysed by ketol-acid reductoisomerase: ilvC.
Step 4: (R)-2,3-Dihydroxy-3-methylbutanoate <=> 3-Methyl-2-oxobutanoic acid. (R)-2,3-Dihydroxy-3-methylbutanoate <=> 3-Methyl-2-oxobutanoic acid + H2O (R04441, EC 4.2.1.9). Catalysed by dihydroxy-acid dehydratase: ilvD (BZ19_3605).
Step 5: 3-Methyl-2-oxobutanoic acid <=> L-Valine. L-Valine + 2-Oxoglutarate <=> 3-Methyl-2-oxobutanoic acid + L-Glutamate (R01214, EC 2.6.1.42). Catalysed by branched-chain amino acid aminotransferase: ilvE (BZ19_3604).
Step 6: New starting compound: 2-Oxobutanoate <=> (S)-2-Aceto-2-hydroxybutanoate. Pyruvate + 2-Oxobutanoate <=> (S)-2-Aceto-2-hydroxybutanoate + CO2 (R08648, EC 2.2.1.6). Catalysed by acetolactate synthase I/II/III large subunit: ilvB; acetolactate synthase I/III small subunit: ilvN; acetolactate synthase II small subunit: BZ19_3603.
Step 7: (S)-2-Aceto-2-hydroxybutanoate <=> (R)-3-Hydroxy-3-methyl-2-oxopentanoate (R05069, EC 1.1.1.86). Catalysed by ketol-acid reductoisomerase: ilvC.
Step 8: (R)-3-Hydroxy-3-methyl-2-oxopentanoate => (R)-2,3-Dihydroxy-3-methylpentanoate. (R)-2,3-Dihydroxy-3-methylpentanoate + NADP+ <=> (R)-3-Hydroxy-3-methyl-2-oxopentanoate + NADPH + H+ (R05068, EC 1.1.1.86). Catalysed by ketol-acid reductoisomerase: ilvC.
Step 9: (R)-2,3-Dihydroxy-3-methylpentanoate <=> (S)-3-Methyl-2-oxopentanoic acid. (R)-2,3-Dihydroxy-3-methylpentanoate <=> (S)-3-Methyl-2-oxopentanoic acid + H2O (R05070, EC 4.2.1.9). Catalysed by dihydroxy-acid dehydratase: ilvD.
Step 10: (S)-3-Methyl-2-oxopentanoic acid <=> L-Isoleucine. L-Isoleucine + 2-Oxoglutarate <=> (S)-3-Methyl-2-oxopentanoic acid + L-Glutamate (R02199, EC 2.6.1.42). Catalysed by branched-chain amino acid aminotransferase: ilvE.

Methionine salvage pathway (module M00034, complete in this genome):
Step 1: L-Methionine <=> S-Adenosyl-L-methionine. Orthophosphate + Diphosphate + S-Adenosyl-L-methionine <=> ATP + L-Methionine + H2O (R00177, EC 2.5.1.6). Catalysed by S-adenosylmethionine synthetase: metK (BZ19_2549).
Step 2: S-Adenosyl-L-methionine <=> S-Adenosylmethioninamine. S-Adenosyl-L-methionine + H+ <=> S-Adenosylmethioninamine + CO2 (R00178, EC 4.1.1.50). Catalysed by S-adenosylmethionine decarboxylase: speD (BZ19_69).
Step 3: S-Adenosylmethioninamine <=> 5'-Methylthioadenosine. S-Adenosylmethioninamine + Putrescine <=> 5'-Methylthioadenosine + Spermidine (R01920, EC 2.5.1.16). Catalysed by spermidine synthase: speE (BZ19_70).
Step 4: 5'-Methylthioadenosine <=> 5-Methylthio-D-ribose. 5'-Methylthioadenosine + H2O <=> Adenine + 5-Methylthio-D-ribose (R01401, EC 3.2.2.9). Catalysed by adenosylhomocysteine nucleosidase: mtnN (BZ19_97).
Step 5: 5-Methylthio-D-ribose <=> S-Methyl-5-thio-D-ribose 1-phosphate. ATP + 5-Methylthio-D-ribose <=> ADP + S-Methyl-5-thio-D-ribose 1-phosphate (R04143, EC 2.7.1.100). Catalysed by 5-methylthioribose kinase: mtnK (BZ19_236).
Alternative to steps 4-5: 5'-Methylthioadenosine <=> S-Methyl-5-thio-D-ribose 1-phosphate. 5'-Methylthioadenosine + Orthophosphate <=> Adenine + S-Methyl-5-thio-D-ribose 1-phosphate (R01402, EC 2.4.2.28). Catalysed by purine-nucleoside/S-methyl-5'-thioadenosine phosphorylase / adenosine deaminase: BZ19_201.
Step 6: S-Methyl-5-thio-D-ribose 1-phosphate <=> S-Methyl-5-thio-D-ribulose 1-phosphate (R04420, EC 5.3.1.23). Catalysed by methylthioribose-1-phosphate isomerase: mtnA (BZ19_235).
Step 7: S-Methyl-5-thio-D-ribulose 1-phosphate <=> 2,3-Diketo-5-methylthiopentyl-1-phosphate. S-Methyl-5-thio-D-ribulose 1-phosphate <=> 2,3-Diketo-5-methylthiopentyl-1-phosphate + H2O (R07392, EC 4.2.1.109). Catalysed by methylthioribulose-1-phosphate dehydratase: mtnB (BZ19_232).
Step 8: 2,3-Diketo-5-methylthiopentyl-1-phosphate <=> 2-Hydroxy-3-keto-5-methylthiopentenyl-1-phosphate. Reaction R07393. No gene is listed for this step.
Step 9: 2-Hydroxy-3-keto-5-methylthiopentenyl-1-phosphate <=> 1,2-Dihydroxy-5-(methylthio)pent-1-en-3-one. Reaction R07394. No gene is listed for this step.
Alternative to steps 8-9: 2,3-Diketo-5-methylthiopentyl-1-phosphate <=> 1,2-Dihydroxy-5-(methylthio)pent-1-en-3-one. 2,3-Diketo-5-methylthiopentyl-1-phosphate + H2O <=> 1,2-Dihydroxy-5-(methylthio)pent-1-en-3-one + Orthophosphate (R07395, EC 3.1.3.77). Catalysed by enolase-phosphatase E1: mtnC (BZ19_233).
Step 10: 1,2-Dihydroxy-5-(methylthio)pent-1-en-3-one <=> 4-Methylthio-2-oxobutanoic acid. 1,2-Dihydroxy-5-(methylthio)pent-1-en-3-one + Oxygen <=> 4-Methylthio-2-oxobutanoic acid + Formate (R07364, EC 1.13.11.54). Catalysed by 1,2-dihydroxy-3-keto-5-methylthiopentene dioxygenase: mtnD (BZ19_234).
Step 11: 4-Methylthio-2-oxobutanoic acid <=> L-Methionine. 4-Methylthio-2-oxobutanoic acid + L-Glutamate <=> L-Methionine + 2-Oxoglutarate (R07396, EC 2.6.1.57). Catalysed by aromatic-amino-acid transaminase: BZ19_3848.

Heme biosynthesis, plants and bacteria, glutamate => heme (module M00121, complete in this genome):
Step 1: L-Glutamate <=> L-Glutamyl-tRNA(Glu). tRNA(Glu) + L-Glutamate + ATP <=> L-Glutamyl-tRNA(Glu) + Diphosphate + AMP (R05578, EC 6.1.1.17). Catalysed by glutamyl-tRNA synthetase: gltX (BZ19_2076).
Step 2: L-Glutamyl-tRNA(Glu) <=> (S)-4-Amino-5-oxopentanoate. L-Glutamyl-tRNA(Glu) + NADPH + H+ <=> (S)-4-Amino-5-oxopentanoate + tRNA(Glu) + NADP+ (R04109, EC 1.2.1.70). Catalysed by glutamyl-tRNA reductase: hemA (BZ19_1357).
Step 3: (S)-4-Amino-5-oxopentanoate <=> 5-Aminolevulinate. 5-Aminolevulinate <=> (S)-4-Amino-5-oxopentanoate (R02272, EC 5.4.3.8). Catalysed by glutamate-1-semialdehyde 2,1-aminomutase: hemL (BZ19_92).
Step 4: 5-Aminolevulinate <=> Porphobilinogen. 2 5-Aminolevulinate <=> Porphobilinogen + 2 H2O (R00036, EC 4.2.1.24). Catalysed by porphobilinogen synthase: BZ19_3722.
Step 5: Porphobilinogen <=> Hydroxymethylbilane. 4 Porphobilinogen + H2O <=> Hydroxymethylbilane + 4 Ammonia (R00084, EC 2.5.1.61). Catalysed by hydroxymethylbilane synthase: hemC (BZ19_3646).
Step 6: Hydroxymethylbilane <=> Uroporphyrinogen III. Hydroxymethylbilane <=> Uroporphyrinogen III + H2O (R03165, EC 4.2.1.75). Catalysed by uroporphyrinogen-III synthase: BZ19_3645.
Step 7: Uroporphyrinogen III <=> Coproporphyrinogen III. Uroporphyrinogen III <=> Coproporphyrinogen III + 4 CO2 (R03197, EC 4.1.1.37). Catalysed by uroporphyrinogen decarboxylase: hemE (BZ19_3764).
Step 8: Coproporphyrinogen III <=> Protoporphyrinogen IX. Coproporphyrinogen III + Oxygen <=> Protoporphyrinogen IX + 2 CO2 + 2 H2O (R03220, EC 1.3.3.3). Catalysed by coproporphyrinogen III oxidase: BZ19_2123. Alternatively: Coproporphyrinogen III + 2 S-Adenosyl-L-methionine <=> Protoporphyrinogen IX + 2 CO2 + 2 L-Methionine + 2 5'-Deoxyadenosine (R06895, EC 1.3.98.3). Catalysed by oxygen-independent coproporphyrinogen III oxidase: hemN (BZ19_3471).
Step 9: Protoporphyrinogen IX <=> Protoporphyrin. Protoporphyrinogen IX + 3 Quinone <=> Protoporphyrin + 3 Hydroquinone (R09489, EC 1.3.5.3). Catalysed by menaquinone-dependent protoporphyrinogen oxidase: BZ19_3731.
Step 10: Protoporphyrin <=> Heme. Protoporphyrin + Fe2+ <=> Heme + 2 H+ (R00310, EC 4.98.1.1). Catalysed by protoporphyrin/coproporphyrin ferrochelatase: hemH (BZ19_354).

Histidine biosynthesis, PRPP => histidine (module M00026, complete in this genome):
Step 1: 5-Phospho-alpha-D-ribose 1-diphosphate <=> 1-(5-Phospho-D-ribosyl)-ATP. 1-(5-Phospho-D-ribosyl)-ATP + Diphosphate <=> ATP + 5-Phospho-alpha-D-ribose 1-diphosphate (R01071, EC 2.4.2.17). Catalysed by ATP phosphoribosyltransferase: hisG (BZ19_999).
Step 2: 1-(5-Phospho-D-ribosyl)-ATP <=> Phosphoribosyl-AMP. 1-(5-Phospho-D-ribosyl)-ATP + H2O <=> Phosphoribosyl-AMP + Diphosphate (R04035, EC 3.6.1.31). Catalysed by phosphoribosyl-AMP cyclohydrolase / phosphoribosyl-ATP pyrophosphohydrolase: hisE (BZ19_992).
Step 3: Phosphoribosyl-AMP <=> 5-(5-Phospho-D-ribosylaminoformimino)-1-(5-phosphoribosyl)-imidazole-4-carboxamide. Phosphoribosyl-AMP + H2O <=> 5-(5-Phospho-D-ribosylaminoformimino)-1-(5-phosphoribosyl)-imidazole-4-carboxamide (R04037, EC 3.5.4.19). Catalysed by phosphoribosyl-AMP cyclohydrolase / phosphoribosyl-ATP pyrophosphohydrolase: hisE.
Step 4: 5-(5-Phospho-D-ribosylaminoformimino)-1-(5-phosphoribosyl)-imidazole-4-carboxamide <=> N-(5'-Phospho-D-1'-ribulosylformimino)-5-amino-1-(5''-phospho-D-ribosyl)-4-imidazolecarboxamide (R04640, EC 5.3.1.16). Catalysed by phosphoribosylformimino-5-aminoimidazole carboxamide ribotide isomerase: hisA (BZ19_994).
Step 5: N-(5'-Phospho-D-1'-ribulosylformimino)-5-amino-1-(5''-phospho-D-ribosyl)-4-imidazolecarboxamide <=> D-erythro-1-(Imidazol-4-yl)glycerol 3-phosphate. N-(5'-Phospho-D-1'-ribulosylformimino)-5-amino-1-(5''-phospho-D-ribosyl)-4-imidazolecarboxamide + L-Glutamine <=> D-erythro-1-(Imidazol-4-yl)glycerol 3-phosphate + 1-(5'-Phosphoribosyl)-5-amino-4-imidazolecarboxamide + L-Glutamate (R04558, EC 4.3.2.10). Catalysed by imidazole glycerol-phosphate synthase subunit HisF: hisF (BZ19_993); imidazole glycerol-phosphate synthase subunit HisH: hisH (BZ19_995).
Step 6: D-erythro-1-(Imidazol-4-yl)glycerol 3-phosphate <=> 3-(Imidazol-4-yl)-2-oxopropyl phosphate. D-erythro-1-(Imidazol-4-yl)glycerol 3-phosphate <=> 3-(Imidazol-4-yl)-2-oxopropyl phosphate + H2O (R03457, EC 4.2.1.19). Catalysed by imidazoleglycerol-phosphate dehydratase / histidinol-phosphatase: hisB (BZ19_996).
Step 7: 3-(Imidazol-4-yl)-2-oxopropyl phosphate <=> L-Histidinol phosphate. L-Histidinol phosphate + 2-Oxoglutarate <=> 3-(Imidazol-4-yl)-2-oxopropyl phosphate + L-Glutamate (R03243, EC 2.6.1.9). Catalysed by histidinol-phosphate aminotransferase: hisC (BZ19_997).
Step 8: L-Histidinol phosphate <=> L-Histidinol. L-Histidinol phosphate + H2O <=> L-Histidinol + Orthophosphate (R03013, EC 3.1.3.15). Catalysed by imidazoleglycerol-phosphate dehydratase / histidinol-phosphatase: hisB.
Step 9: L-Histidinol <=> L-Histidinal. L-Histidinol + NAD+ <=> L-Histidinal + NADH + H+ (R03012, EC 1.1.1.23). Catalysed by histidinol dehydrogenase: hisD (BZ19_998).
Step 10: L-Histidinal <=> L-Histidine. L-Histidinal + H2O + NAD+ <=> L-Histidine + NADH + H+ (R01163, EC 1.1.1.23). Catalysed by histidinol dehydrogenase: hisD.

KDO2-lipid A biosynthesis, Raetz pathway, LpxL-LpxM type (module M00060, complete in this genome):
Step 1: UDP-N-acetyl-alpha-D-glucosamine <=> UDP-3-O-(3-hydroxytetradecanoyl)-N-acetylglucosamine. (3R)-3-Hydroxytetradecanoyl-[acyl-carrier protein] + UDP-N-acetyl-alpha-D-glucosamine <=> Acyl-carrier protein + UDP-3-O-(3-hydroxytetradecanoyl)-N-acetylglucosamine (R04567, EC 2.3.1.129). Catalysed by UDP-N-acetylglucosamine acyltransferase: lpxA (BZ19_2369).
Step 2: UDP-3-O-(3-hydroxytetradecanoyl)-N-acetylglucosamine <=> UDP-3-O-(3-hydroxytetradecanoyl)-D-glucosamine. UDP-3-O-(3-hydroxytetradecanoyl)-N-acetylglucosamine + H2O <=> UDP-3-O-(3-hydroxytetradecanoyl)-D-glucosamine + Acetate (R04587, EC 3.5.1.108). Catalysed by UDP-3-O-[3-hydroxymyristoyl] N-acetylglucosamine deacetylase: lpxC (BZ19_46).
Step 3: UDP-3-O-(3-hydroxytetradecanoyl)-D-glucosamine <=> UDP-2,3-bis(3-hydroxytetradecanoyl)glucosamine. UDP-3-O-(3-hydroxytetradecanoyl)-D-glucosamine + (3R)-3-Hydroxytetradecanoyl-[acyl-carrier protein] <=> UDP-2,3-bis(3-hydroxytetradecanoyl)glucosamine + Acyl-carrier protein (R04550, EC 2.3.1.191). Catalysed by UDP-3-O-[3-hydroxymyristoyl] glucosamine N-acyltransferase: lpxD (BZ19_2371).
Step 4: UDP-2,3-bis(3-hydroxytetradecanoyl)glucosamine <=> Lipid X. UDP-2,3-bis(3-hydroxytetradecanoyl)glucosamine + H2O <=> UMP + Lipid X (R04549, EC 3.6.1.54). Catalysed by UDP-2,3-diacylglucosamine hydrolase: lpxH (BZ19_391).
Step 5: UDP-2,3-bis(3-hydroxytetradecanoyl)glucosamine + Lipid X <=> Lipid A disaccharide. UDP-2,3-bis(3-hydroxytetradecanoyl)glucosamine + Lipid X <=> UDP + Lipid A disaccharide (R04606, EC 2.4.1.182). Catalysed by lipid-A-disaccharide synthase: lpxB (BZ19_2368).
Step 6: Lipid A disaccharide <=> 2,3,2'3'-Tetrakis(3-hydroxytetradecanoyl)-D-glucosaminyl-1,6-beta-D-glucosamine 1,4'-bisphosphate. ATP + Lipid A disaccharide <=> ADP + 2,3,2'3'-Tetrakis(3-hydroxytetradecanoyl)-D-glucosaminyl-1,6-beta-D-glucosamine 1,4'-bisphosphate (R04657, EC 2.7.1.130). Catalysed by tetraacyldisaccharide 4'-kinase: lpxK (BZ19_831).
Step 7: 2,3,2'3'-Tetrakis(3-hydroxytetradecanoyl)-D-glucosaminyl-1,6-beta-D-glucosamine 1,4'-bisphosphate <=> 3-Deoxy-D-manno-octulosonyl-lipid IV(A). 2,3,2'3'-Tetrakis(3-hydroxytetradecanoyl)-D-glucosaminyl-1,6-beta-D-glucosamine 1,4'-bisphosphate + CMP-3-deoxy-D-manno-octulosonate <=> 3-Deoxy-D-manno-octulosonyl-lipid IV(A) + CMP (R04658, EC 2.4.99.12). Catalysed by 3-deoxy-D-manno-octulosonic-acid transferase: BZ19_3514.
Step 8: 3-Deoxy-D-manno-octulosonyl-lipid IV(A) <=> KDO2-lipid IVA. 3-Deoxy-D-manno-octulosonyl-lipid IV(A) + CMP-3-deoxy-D-manno-octulosonate <=> KDO2-lipid IVA + CMP (R05074, EC 2.4.99.13). Catalysed by 3-deoxy-D-manno-octulosonic-acid transferase: BZ19_3514.
Step 9: KDO2-lipid IVA <=> Lauroyl-KDO2-lipid IV(A). Dodecanoyl-[acyl-carrier protein] + KDO2-lipid IVA <=> Lauroyl-KDO2-lipid IV(A) + Acyl-carrier protein (R05146, EC 2.3.1.241). Catalysed by Kdo2-lipid IVA lauroyltransferase/acyltransferase: lpxL (BZ19_1851).
Step 10: Lauroyl-KDO2-lipid IV(A) <=> KDO2-lipid A. Tetradecanoyl-[acp] + Lauroyl-KDO2-lipid IV(A) <=> KDO2-lipid A + Acyl-carrier protein (R05075, EC 2.3.1.243). Catalysed by lauroyl-Kdo2-lipid IVA myristoyltransferase: msbB (BZ19_1401).

Glycolysis (Embden-Meyerhof pathway), glucose => pyruvate (module M00001, complete in this genome):
Step 1: alpha-D-Glucose <=> alpha-D-Glucose 6-phosphate. ATP + alpha-D-Glucose <=> ADP + alpha-D-Glucose 6-phosphate (R01786, EC 2.7.1.2). Catalysed by glucokinase: glk (BZ19_2065).
Step 2: alpha-D-Glucose 6-phosphate <=> D-Fructose 6-phosphate. Reaction R13199 (pgi), as in step 9 of module M00004.
Step 3: D-Fructose 6-phosphate <=> D-Fructose 1,6-bisphosphate. ATP + D-Fructose 6-phosphate <=> ADP + D-Fructose 1,6-bisphosphate (R00756, EC 2.7.1.11). Catalysed by 6-phosphofructokinase 1: pfkA (BZ19_3535).
Step 4: D-Fructose 1,6-bisphosphate <=> Glycerone phosphate + D-Glyceraldehyde 3-phosphate (R01068, EC 4.1.2.13). Catalysed by fructose-bisphosphate aldolase, class II: fbaA (BZ19_2541), BZ19_3291.
Step 5: Glycerone phosphate <=> D-Glyceraldehyde 3-phosphate. D-Glyceraldehyde 3-phosphate <=> Glycerone phosphate (R01015, EC 5.3.1.1). Catalysed by triosephosphate isomerase (TIM): tpiA (BZ19_3543).
Step 6: D-Glyceraldehyde 3-phosphate <=> 3-Phospho-D-glyceroyl phosphate. D-Glyceraldehyde 3-phosphate + Orthophosphate + NAD+ <=> 3-Phospho-D-glyceroyl phosphate + NADH + H+ (R01061, EC 1.2.1.12). Catalysed by glyceraldehyde 3-phosphate dehydrogenase (phosphorylating): gap (BZ19_1439).
Step 7: 3-Phospho-D-glyceroyl phosphate <=> 3-Phospho-D-glycerate. ATP + 3-Phospho-D-glycerate <=> ADP + 3-Phospho-D-glyceroyl phosphate (R01512, EC 2.7.2.3). Catalysed by phosphoglycerate kinase: BZ19_2542.
Step 8: 3-Phospho-D-glycerate <=> 2-Phospho-D-glycerate. 2-Phospho-D-glycerate <=> 3-Phospho-D-glycerate (R01518, EC 5.4.2.11, 5.4.2.12). Catalysed by 2,3-bisphosphoglycerate-dependent phosphoglycerate mutase: BZ19_562; 2,3-bisphosphoglycerate-independent phosphoglycerate mutase: gpmI (BZ19_3522); 2,3-bisphosphoglycerate-dependent phosphoglycerate mutase: BZ19_4101.
Step 9: 2-Phospho-D-glycerate <=> Phosphoenolpyruvate. 2-Phospho-D-glycerate <=> Phosphoenolpyruvate + H2O (R00658, EC 4.2.1.11). Catalysed by enolase 1/2/3: eno (BZ19_104).
Step 10: Phosphoenolpyruvate <=> Pyruvate. ATP + Pyruvate <=> ADP + Phosphoenolpyruvate (R00200, EC 2.7.1.40). Catalysed by pyruvate kinase: pyk (BZ19_1402), pyk (BZ19_1672).

Lysine biosynthesis, succinyl-DAP pathway, aspartate => lysine (module M00016, complete in this genome):
Step 1: L-Aspartate <=> 4-Phospho-L-aspartate. ATP + L-Aspartate <=> ADP + 4-Phospho-L-aspartate (R00480, EC 2.7.2.4). Catalysed by aspartate kinase: BZ19_3120; bifunctional aspartokinase / homoserine dehydrogenase 1: BZ19_4106; bifunctional aspartokinase / homoserine dehydrogenase 2: BZ19_3567.
Step 2: 4-Phospho-L-aspartate <=> L-Aspartate 4-semialdehyde. L-Aspartate 4-semialdehyde + Orthophosphate + NADP+ <=> 4-Phospho-L-aspartate + NADPH + H+ (R02291, EC 1.2.1.11). Catalysed by aspartate-semialdehyde dehydrogenase: asd (BZ19_3278).
Step 3: L-Aspartate 4-semialdehyde <=> (2S,4S)-4-Hydroxy-2,3,4,5-tetrahydrodipicolinate. L-Aspartate 4-semialdehyde + Pyruvate <=> (2S,4S)-4-Hydroxy-2,3,4,5-tetrahydrodipicolinate + H2O (R10147, EC 4.3.3.7). Catalysed by 4-hydroxy-tetrahydrodipicolinate synthase: dapA (BZ19_2152).
Step 4: (2S,4S)-4-Hydroxy-2,3,4,5-tetrahydrodipicolinate <=> 2,3,4,5-Tetrahydrodipicolinate. 2,3,4,5-Tetrahydrodipicolinate + NAD+ + H2O <=> (2S,4S)-4-Hydroxy-2,3,4,5-tetrahydrodipicolinate + NADH + H+ (R04198, EC 1.17.1.8). Catalysed by 4-hydroxy-tetrahydrodipicolinate reductase: dapB (BZ19_4125). Alternatively: 2,3,4,5-Tetrahydrodipicolinate + NADP+ + H2O <=> (2S,4S)-4-Hydroxy-2,3,4,5-tetrahydrodipicolinate + NADPH + H+ (R04199, EC 1.17.1.8). Catalysed by 4-hydroxy-tetrahydrodipicolinate reductase: dapB.
Step 5: 2,3,4,5-Tetrahydrodipicolinate <=> N-Succinyl-2-L-amino-6-oxoheptanedioate. Succinyl-CoA + 2,3,4,5-Tetrahydrodipicolinate + H2O <=> CoA + N-Succinyl-2-L-amino-6-oxoheptanedioate (R04365, EC 2.3.1.117). Catalysed by 2,3,4,5-tetrahydropyridine-2,6-dicarboxylate N-succinyltransferase: dapD (BZ19_2384).
Step 6: N-Succinyl-2-L-amino-6-oxoheptanedioate <=> N-Succinyl-LL-2,6-diaminoheptanedioate. N-Succinyl-LL-2,6-diaminoheptanedioate + 2-Oxoglutarate <=> N-Succinyl-2-L-amino-6-oxoheptanedioate + L-Glutamate (R04475, EC 2.6.1.17). Catalysed by acetylornithine/N-succinyldiaminopimelate aminotransferase: astC (BZ19_3212).
Step 7: N-Succinyl-LL-2,6-diaminoheptanedioate <=> LL-2,6-Diaminoheptanedioate. N-Succinyl-LL-2,6-diaminoheptanedioate + H2O <=> Succinate + LL-2,6-Diaminoheptanedioate (R02734, EC 3.5.1.18). Catalysed by succinyl-diaminopimelate desuccinylase: dapE (BZ19_2144).
Step 8: LL-2,6-Diaminoheptanedioate <=> meso-2,6-Diaminoheptanedioate (R02735, EC 5.1.1.7). Catalysed by diaminopimelate epimerase: dapF (BZ19_3651).
Step 9: meso-2,6-Diaminoheptanedioate <=> L-Lysine. meso-2,6-Diaminoheptanedioate <=> L-Lysine + CO2 (R00451, EC 4.1.1.20). Catalysed by diaminopimelate decarboxylase: lysA (BZ19_2425).

Methionine biosynthesis, aspartate => homoserine => methionine (module M00017, complete in this genome):
Step 1: L-Aspartate <=> 4-Phospho-L-aspartate. Reaction R00480 (BZ19_3120, BZ19_4106, BZ19_3567), as in step 1 of module M00016.
Step 2: 4-Phospho-L-aspartate <=> L-Aspartate 4-semialdehyde. Reaction R02291 (asd), as in step 2 of module M00016.
Step 3: L-Aspartate 4-semialdehyde <=> L-Homoserine. L-Homoserine + NAD+ <=> L-Aspartate 4-semialdehyde + NADH + H+ (R01773, EC 1.1.1.3). Catalysed by bifunctional aspartokinase / homoserine dehydrogenase 1: BZ19_4106; bifunctional aspartokinase / homoserine dehydrogenase 2: BZ19_3567. Alternatively: L-Homoserine + NADP+ <=> L-Aspartate 4-semialdehyde + NADPH + H+ (R01775, EC 1.1.1.3). Catalysed by bifunctional aspartokinase / homoserine dehydrogenase 1: BZ19_4106; bifunctional aspartokinase / homoserine dehydrogenase 2: BZ19_3567.
Step 4: L-Homoserine <=> O-Succinyl-L-homoserine. Succinyl-CoA + L-Homoserine <=> CoA + O-Succinyl-L-homoserine (R01777, EC 2.3.1.46). Catalysed by homoserine O-succinyltransferase/O-acetyltransferase: metA (BZ19_3128).
Step 5: O-Succinyl-L-homoserine <=> L-Cystathionine. O-Succinyl-L-homoserine + L-Cysteine <=> L-Cystathionine + Succinate (R03260, EC 2.5.1.48). Catalysed by cystathionine gamma-synthase: metB (BZ19_3566).
Step 6: From the product of step 3: L-Homoserine <=> O-Phospho-L-homoserine. ATP + L-Homoserine <=> ADP + O-Phospho-L-homoserine (R01771, EC 2.7.1.39). Catalysed by homoserine kinase: thrB (BZ19_4107).
Step 7: O-Phospho-L-homoserine <=> L-Cystathionine. Reaction R13363. No gene is listed for this step.
Step 8: L-Cystathionine <=> L-Homocysteine. L-Cystathionine + H2O <=> L-Homocysteine + Ammonia + Pyruvate (R01286, EC 4.4.1.13). Catalysed by cysteine-S-conjugate beta-lyase: metC (BZ19_2793), metC (BZ19_3807); cysteine-S-conjugate beta-lyase: BZ19_1559, BZ19_2098.
Step 9: L-Homocysteine <=> L-Methionine. 5-Methyltetrahydrofolate + L-Homocysteine <=> Tetrahydrofolate + L-Methionine (R00946, EC 2.1.1.13). Catalysed by 5-methyltetrahydrofolate--homocysteine methyltransferase: metH (BZ19_3123). Alternatively: 5-Methyltetrahydropteroyltri-L-glutamate + L-Homocysteine <=> Tetrahydropteroyltri-L-glutamate + L-Methionine (R04405, EC 2.1.1.14). Catalysed by 5-methyltetrahydropteroyltriglutamate--homocysteine methyltransferase: metE (BZ19_3708).

Riboflavin biosynthesis, plants and bacteria, GTP => riboflavin/FMN/FAD (module M00125, complete in this genome):
Step 1: GTP <=> 2,5-Diamino-6-(5-phospho-D-ribosylamino)pyrimidin-4(3H)-one. GTP + 4 H2O <=> Formate + 2,5-Diamino-6-(5-phospho-D-ribosylamino)pyrimidin-4(3H)-one + 2 Orthophosphate (R00425, EC 3.5.4.25). Catalysed by GTP cyclohydrolase II: ribA (BZ19_1501).
Step 2: 2,5-Diamino-6-(5-phospho-D-ribosylamino)pyrimidin-4(3H)-one <=> 5-Amino-6-(5'-phosphoribosylamino)uracil. 2,5-Diamino-6-(5-phospho-D-ribosylamino)pyrimidin-4(3H)-one + H2O <=> 5-Amino-6-(5'-phosphoribosylamino)uracil + Ammonia (R03459, EC 3.5.4.26). Catalysed by diaminohydroxyphosphoribosylaminopyrimidine deaminase / 5-amino-6-(5-phosphoribosylamino)uracil reductase: ribD (BZ19_292).
Step 3: 5-Amino-6-(5'-phosphoribosylamino)uracil <=> 5-Amino-6-(5'-phospho-D-ribitylamino)uracil. 5-Amino-6-(5'-phospho-D-ribitylamino)uracil + NADP+ <=> 5-Amino-6-(5'-phosphoribosylamino)uracil + NADPH + H+ (R03458, EC 1.1.1.193). Catalysed by diaminohydroxyphosphoribosylaminopyrimidine deaminase / 5-amino-6-(5-phosphoribosylamino)uracil reductase: ribD.
Step 4: 5-Amino-6-(5'-phospho-D-ribitylamino)uracil <=> 5-Amino-6-(1-D-ribitylamino)uracil. 5-Amino-6-(5'-phospho-D-ribitylamino)uracil + H2O <=> 5-Amino-6-(1-D-ribitylamino)uracil + Orthophosphate (R07280, EC 3.1.3.104). Catalysed by FMN hydrolase / 5-amino-6-(5-phospho-D-ribitylamino)uracil phosphatase: BZ19_3654.
Step 5: New starting compound: D-Ribulose 5-phosphate <=> L-3,4-Dihydroxybutan-2-one 4-phosphate. D-Ribulose 5-phosphate <=> L-3,4-Dihydroxybutan-2-one 4-phosphate + Formate (R07281, EC 4.1.99.12). Catalysed by 3,4-dihydroxy 2-butanone 4-phosphate synthase: ribB (BZ19_2816).
Step 6: 5-Amino-6-(1-D-ribitylamino)uracil + L-3,4-Dihydroxybutan-2-one 4-phosphate <=> 6,7-Dimethyl-8-(D-ribityl)lumazine. 5-Amino-6-(1-D-ribitylamino)uracil + L-3,4-Dihydroxybutan-2-one 4-phosphate <=> 6,7-Dimethyl-8-(D-ribityl)lumazine + 2 H2O + Orthophosphate (R04457, EC 2.5.1.78). Catalysed by 6,7-dimethyl-8-ribityllumazine synthase: ribH (BZ19_293).
Step 7: 6,7-Dimethyl-8-(D-ribityl)lumazine <=> Riboflavin. 2 6,7-Dimethyl-8-(D-ribityl)lumazine <=> Riboflavin + 5-Amino-6-(1-D-ribitylamino)uracil (R00066, EC 2.5.1.9). Catalysed by riboflavin synthase: ribE (BZ19_1667).
Step 8: Riboflavin <=> FMN. ATP + Riboflavin <=> ADP + FMN (R00549, EC 2.7.1.26). Catalysed by riboflavin kinase / FMN adenylyltransferase: ribF (BZ19_4120).
Step 9: FMN <=> FAD. ATP + FMN <=> Diphosphate + FAD (R00161, EC 2.7.7.2). Catalysed by riboflavin kinase / FMN adenylyltransferase: ribF.

Menaquinone biosynthesis, chorismate (+ polyprenyl-PP) => menaquinol (module M00116, complete in this genome):
Step 1: Chorismate <=> Isochorismate (R01717, EC 5.4.4.2). Catalysed by menaquinone-specific isochorismate synthase: menF (BZ19_1923).
Step 2: Isochorismate <=> 2-Succinyl-5-enolpyruvyl-6-hydroxy-3-cyclohexene-1-carboxylate. Isochorismate + 2-Oxoglutarate <=> 2-Succinyl-5-enolpyruvyl-6-hydroxy-3-cyclohexene-1-carboxylate + CO2 (R08165, EC 2.2.1.9). Catalysed by 2-succinyl-5-enolpyruvyl-6-hydroxy-3-cyclohexene-1-carboxylate synthase: menD (BZ19_1922).
Step 3: 2-Succinyl-5-enolpyruvyl-6-hydroxy-3-cyclohexene-1-carboxylate <=> (1R,6R)-6-Hydroxy-2-succinylcyclohexa-2,4-diene-1-carboxylate. 2-Succinyl-5-enolpyruvyl-6-hydroxy-3-cyclohexene-1-carboxylate <=> (1R,6R)-6-Hydroxy-2-succinylcyclohexa-2,4-diene-1-carboxylate + Pyruvate (R08166, EC 4.2.99.20). Catalysed by 2-succinyl-6-hydroxy-2,4-cyclohexadiene-1-carboxylate synthase: menH (BZ19_1921).
Step 4: (1R,6R)-6-Hydroxy-2-succinylcyclohexa-2,4-diene-1-carboxylate <=> 2-Succinylbenzoate. 2-Succinylbenzoate + H2O <=> (1R,6R)-6-Hydroxy-2-succinylcyclohexa-2,4-diene-1-carboxylate (R04031, EC 4.2.1.113). Catalysed by o-succinylbenzoate synthase: menC (BZ19_1919).
Step 5: 2-Succinylbenzoate <=> 2-Succinylbenzoyl-CoA. ATP + 2-Succinylbenzoate + CoA <=> AMP + Diphosphate + 2-Succinylbenzoyl-CoA (R04030, EC 6.2.1.26). Catalysed by o-succinylbenzoate---CoA ligase: menE (BZ19_1918).
Step 6: 2-Succinylbenzoyl-CoA <=> 1,4-Dihydroxy-2-naphthoyl-CoA. 2-Succinylbenzoyl-CoA <=> 1,4-Dihydroxy-2-naphthoyl-CoA + H2O (R07263, EC 4.1.3.36). Catalysed by naphthoate synthase: menB (BZ19_1920).
Step 7: 1,4-Dihydroxy-2-naphthoyl-CoA <=> 1,4-Dihydroxy-2-naphthoate. 1,4-Dihydroxy-2-naphthoyl-CoA + H2O <=> 1,4-Dihydroxy-2-naphthoate + CoA (R07262, EC 3.1.2.28). Catalysed by 1,4-dihydroxy-2-naphthoyl-CoA hydrolase: BZ19_1681.
Step 8: 1,4-Dihydroxy-2-naphthoate + all-trans-Polyprenyl diphosphate <=> Demethylmenaquinol. all-trans-Polyprenyl diphosphate + 1,4-Dihydroxy-2-naphthoate <=> Demethylmenaquinol + Diphosphate + CO2 (R10757, EC 2.5.1.74). Catalysed by 1,4-dihydroxy-2-naphthoate polyprenyltransferase: menA (BZ19_3556).
Step 9: Demethylmenaquinol <=> Menaquinol. Demethylmenaquinol + S-Adenosyl-L-methionine <=> Menaquinol + S-Adenosyl-L-homocysteine (R09736, EC 2.1.1.163). Catalysed by demethylmenaquinone methyltransferase / 2-methoxy-6-polyprenyl-1,4-benzoquinol methylase: ubiE (BZ19_3715).

Ubiquinone biosynthesis, prokaryotes, chorismate (+ polyprenyl-PP) => ubiquinol (module M00117, complete in this genome):
Step 1: Chorismate <=> 4-Hydroxybenzoate. 4-Hydroxybenzoate + Pyruvate <=> Chorismate (R01302, EC 4.1.3.40). Catalysed by chorismate lyase: BZ19_3837.
Step 2: 4-Hydroxybenzoate + all-trans-Polyprenyl diphosphate <=> 4-Hydroxy-3-polyprenylbenzoate. all-trans-Polyprenyl diphosphate + 4-Hydroxybenzoate <=> 4-Hydroxy-3-polyprenylbenzoate + Diphosphate (R05000, EC 2.5.1.39). Catalysed by 4-hydroxybenzoate polyprenyltransferase: ubiA (BZ19_3838).
